Path2Models BMID000000140354: One carbon pool by folate
Organism: Streptomyces cattleya (strain ATCC 35852 / DSM 46488 / JCM 4925 / NBRC 14057 / NRRL 8057)
23 reactions and 27 genes.
The model assigns no subsystems; reactions are grouped by the KEGG pathway of their KEGG reaction, so a group may be only a fragment of its pathway. Arrows are two-way because the pipeline did not curate directions.

1. 5,10-methylenetetrahydrofolate,NADPH:dUMP C-methyltransferase, EC 2.1.1.148
   H(+) + (6R)-5,10-methylenetetrahydrofolate + dUMP + NADPH ⇌ dTMP + NADP(+) + (6S)-5,6,7,8-tetrahydrofolate  (intracellular)
   Genes: SCAT_4515 or MetaCyc_GJCM_4556_MONOMER

2. 5,10-Methylenetetrahydrofolate:dUMP C-methyltransferase, EC 2.1.1.45
   (6R)-5,10-methylenetetrahydrofolate + dUMP ⇌ dTMP + dihydrofolate(2-)  (intracellular)

3. 5,6,7,8-tetrahydrofolate:NADP+ oxidoreductase, EC 1.5.1.3
   H(+) + dihydrofolate(2-) + NADPH ⇌ NADP(+) + (6S)-5,6,7,8-tetrahydrofolate  (intracellular)

4. 5-methyltetrahydrofolate:NADP+ oxidoreductase, EC 1.5.1.20, 1.7.99.5
   H(+) + (6R)-5,10-methylenetetrahydrofolate + NADPH ⇌ 5-methyltetrahydrofolate(2-) + NADP(+)  (intracellular)
   Genes: SCAT_1225

5. 5-Methyltetrahydrofolate:L-homocysteine S-methyltransferase, EC 2.1.1.13, 2.1.1.14
   L-methionine zwitterion + (6S)-5,6,7,8-tetrahydrofolate ⇌ homocysteine zwitterion + 5-methyltetrahydrofolate(2-)  (intracellular)
   Genes: SCAT_5155 or SCAT_4664 or MetaCyc_GJCM_5196_MONOMER

6. 5-methyltetrahydrofolate:NAD+ oxidoreductase, EC 1.5.1.20
   H(+) + NADH(2-) + (6R)-5,10-methylenetetrahydrofolate ⇌ 5-methyltetrahydrofolate(2-) + NAD(+)  (intracellular)
   Genes: SCAT_1225 or MetaCyc_GJCM_1219_MONOMER

7. 5-methyltetrahydrofolate:ferredoxin oxidoreductase, EC 1.5.7.1
   2 H(+) + 2 reduced ferredoxin + (6R)-5,10-methylenetetrahydrofolate ⇌ 2 oxidized ferredoxin + 5-methyltetrahydrofolate(2-)  (intracellular)
   Genes: SCAT_1225 or MetaCyc_GJCM_1219_MONOMER

8. Trimethylsulfonium:tetrahydrofolate N-methyltransferase, EC 2.1.1.19
   H(+) + 5-methyltetrahydrofolate(2-) + dimethyl sulfide ⇌ trimethylsulfonium + (6S)-5,6,7,8-tetrahydrofolate  (intracellular)

9. 10-Formyltetrahydrofolate:5'-phosphoribosylglycinamide formyltransferase, EC 2.1.2.2
   H(+) + N(2)-formyl-N(1)-(5-phospho-D-ribosyl)glycinamide(2-) + (6S)-5,6,7,8-tetrahydrofolate ⇌ 10-formyltetrahydrofolate(2-) + N(1)-(5-phospho-D-ribosyl)glycinamide(1-)  (intracellular)
   Genes: SCAT_3707 or SCAT_3708

10. 10-Formyltetrahydrofolate:5'-phosphoribosyl-5-amino-4-imidazolecarboxamide formyltransferase, EC 2.1.2.3
   10-formyltetrahydrofolate(2-) + 5-amino-1-(5-phospho-D-ribosyl)imidazole-4-carboxamide(2-) ⇌ 5-formamido-1-(5-phospho-D-ribosyl)imidazole-4-carboxamide(2-) + (6S)-5,6,7,8-tetrahydrofolate  (intracellular)
   Genes: SCAT_3708 or SCAT_3707 or MetaCyc_GJCM_3741_MONOMER

11. 5,10-Methylenetetrahydrofolate:glycine hydroxymethyltransferase, EC 2.1.2.1
   (6R)-5,10-methylenetetrahydrofolate + H2O + glycine ⇌ L-serine + (6S)-5,6,7,8-tetrahydrofolate  (intracellular)
   Genes: SCAT_3753 or SCAT_4186 or SCAT_4302 or SCAT_4304 or MetaCyc_GJCM_3786_MONOMER or MetaCyc_GJCM_4222_MONOMER or MetaCyc_GJCM_4338_MONOMER

12. S-aminomethyldihydrolipoylprotein:(6S)-tetrahydrofolate aminomethyltransferase (ammonia-forming), EC 2.1.2.10
   NH4(+) + dihydrolipoylprotein + (6R)-5,10-methylenetetrahydrofolate ⇌ (6S)-5,6,7,8-tetrahydrofolate + S(8)-aminomethyldihydrolipoylprotein  (intracellular)
   Genes: SCAT_4304 or SCAT_3753 or SCAT_4186 or SCAT_4302

13. 10-Formyltetrahydrofolate amidohydrolase, EC 3.5.1.10
   H2O + 10-formyltetrahydrofolate(2-) ⇌ H(+) + formate + (6S)-5,6,7,8-tetrahydrofolate  (intracellular)
   Genes: SCAT_2387 or MetaCyc_GJCM_2400_MONOMER

14. Formate:tetrahydrofolate ligase (ADP-forming), EC 3.5.4.9, 6.3.4.3
   ATP + formate + (6S)-5,6,7,8-tetrahydrofolate ⇌ 10-formyltetrahydrofolate(2-) + ADP + phosphate  (intracellular)
   Genes: SCAT_3707 or SCAT_3708

15. 5,10-Methenyltetrahydrofolate 5-hydrolase (decyclizing), EC 3.5.4.9, 6.3.4.3
   H2O + (6R)-5,10-methenyltetrahydrofolate ⇌ H(+) + 10-formyltetrahydrofolate(2-)  (intracellular)
   Genes: SCAT_3710 or SCAT_5664 or MetaCyc_GJCM_3743_MONOMER or MetaCyc_GJCM_5713_MONOMER

16. 10-Formyltetrahydrofolate:L-methionyl-tRNA N-formyltransferase, EC 2.1.2.9
   (6S)-5,6,7,8-tetrahydrofolate + N-formylmethionyl-tRNA(fMet) ⇌ 10-formyltetrahydrofolate(2-) + Met-tRNA(Met)  (intracellular)
   Genes: SCAT_5352

17. R04326, EC 2.1.2.2
   H2O + N(1)-(5-phospho-D-ribosyl)glycinamide(1-) + (6R)-5,10-methenyltetrahydrofolate ⇌ 2 H(+) + N(2)-formyl-N(1)-(5-phospho-D-ribosyl)glycinamide(2-) + (6S)-5,6,7,8-tetrahydrofolate  (intracellular)
   Genes: SCAT_3707

18. 5,10-Methylenetetrahydrofolate:D-alanine 2-hydroxymethyltransferase, EC 2.1.2.7
   D-alanine zwitterion + (6R)-5,10-methylenetetrahydrofolate + H2O ⇌ 2-methylserine zwitterion + (6S)-5,6,7,8-tetrahydrofolate  (intracellular)
   Genes: SCAT_3753 or SCAT_4186 or SCAT_4302 or SCAT_4304

19. 5,10-methylenetetrahydrofolate:NAD+ oxidoreductase, EC 1.5.1.15, 1.5.1.5
   (6R)-5,10-methylenetetrahydrofolate + NAD(+) ⇌ NADH(2-) + (6R)-5,10-methenyltetrahydrofolate  (intracellular)
   Genes: SCAT_3710 or SCAT_5664 or MetaCyc_GJCM_5713_MONOMER

20. 5,10-methylenetetrahydrofolate:NADP+ oxidoreductase, EC 1.5.1.5
   (6R)-5,10-methylenetetrahydrofolate + NADP(+) ⇌ (6R)-5,10-methenyltetrahydrofolate + NADPH  (intracellular)
   Genes: SCAT_3710 or SCAT_5664 or MetaCyc_GJCM_3743_MONOMER or MetaCyc_GJCM_5713_MONOMER

21. 5-Formyltetrahydrofolate cyclo-ligase (ADP-forming), EC 6.3.3.2
   H(+) + ATP + 5-Formyltetrahydrofolate ⇌ H(+) + (6R)-5,10-methenyltetrahydrofolate + ADP + phosphate  (intracellular)
   Genes: SCAT_0359 or SCAT_2196

22. S-Aminomethyldihydrolipoylprotein:(6S)-tetrahydrofolate aminomethyltransferase (ammonia-forming), EC 2.1.2.10
   H2O + (6R)-5,10-methenyltetrahydrofolate ⇌ H(+) + 5-Formyltetrahydrofolate  (intracellular)
   Genes: SCAT_4304

23. 5-Formiminotetrahydrofolate ammonia-lyase (cyclizing), EC 4.3.1.4
   2 H(+) + 5-formimidoyltetrahydrofolate(2-) ⇌ NH4(+) + (6R)-5,10-methenyltetrahydrofolate  (intracellular)
   Genes: MetaCyc_GJCM_5714_MONOMER